Butanoate metabolism in Streptococcus intermedius F0395
Subsystem of AGORA2 Streptococcus intermedius F0395, a genome-scale metabolic model of Streptococcus intermedius F0395, version 2.01. It holds 6 reactions and 14 genes.

reaction | equation | compartment | EC | gene rule | PMID
acetolactate decarboxylase | (S)-2-Acetolactate + H+ → (R)-Acetoin + CO2 | cytosol | 4.1.1.5 | HMPREF9682_RS04330 or WP_003069785.1 | -
acetoin dehydrogenase complex | (R)-Acetoin + CoA + NAD+ ⇌ Acetaldehyde + Acetyl-CoA + H+ + NADH | cytosol | 2.3.1.190 | HMPREF9682_RS02555 and HMPREF9682_RS02560 and HMPREF9682_RS02550 and HMPREF9682_RS02545 | -
glutaryl-CoA dehydrogenase | FAD + glutaryl-CoA(5-) + H+ → crotonoyl-CoA(4-) + CO2 + FADH2 | cytosol | 1.3.8.6 | HMPREF9682_RS02445 or WP_003069045.1 | -
acyl-CoA dehydrogenase (butanoyl-CoA) | crotonoyl-CoA(4-) + H+ + NADH ⇌ Butanoyl-CoA + NAD+ | cytosol | 1.3.8.1 | WP_003069056.1 or HMPREF9682_RS02485 | -
butyrate---acetoacetate CoA-transferase | Acetoacetate + Butanoyl-CoA ⇌ Acetoacetyl-CoA + Butyrate | cytosol | 2.8.3.9 | HMPREF9682_RS02465 or HMPREF9682_RS02470 | -
acetoacetyl-CoA reductase | Acetoacetyl-CoA + H+ + NADPH ⇌ (S)-3-hydroxybutanoyl-CoA(4-) + NADP+ | cytosol | 1.1.1.36 | (WP_003069048.1 or HMPREF9682_RS02450) or (HMPREF9682_RS02450 or WP_003069048.1) | -

Genes: HMPREF9682_RS04330, WP_003069785.1, WP_003069056.1, HMPREF9682_RS02485, HMPREF9682_RS02555, HMPREF9682_RS02560, HMPREF9682_RS02550, HMPREF9682_RS02545, HMPREF9682_RS02465, HMPREF9682_RS02470, HMPREF9682_RS02445, WP_003069045.1, WP_003069048.1, HMPREF9682_RS02450